One subsystem of AGORA2 Enterococcus faecalis B3053, a genome-scale metabolic model of Enterococcus faecalis B3053, version 2.01: 3 reactions and 5 genes.

reaction | equation | compartment | EC | gene rule | PMID
Acetyl Coenzyme A Carboxylase | Acetyl-CoA + ATP + Bicarbonate → ADP + H+ + Malonyl-CoA + phosphate | cytosol | 6.4.1.2 | SAQ_RS04230 | -
Malonyl Coenzyme A-Acp Transacylase | acyl carrier protein + Malonyl-CoA ⇌ CoA + Malonyl-[acyl-carrier protein] | cytosol | 2.3.1.85 | SAQ_RS19505 | -
Acetyl Coenzyme A Acp Transacylase | acyl carrier protein + Acetyl-CoA ⇌ Acetyl-ACP + CoA | cytosol | 2.3.1.38 | (SAQ_RS19495 or SAQ_RS07480) and SAQ_RS19520 | -

Genes: SAQ_RS04230, SAQ_RS19495, SAQ_RS07480, SAQ_RS19520, SAQ_RS19505

Subsystem: Fatty acid oxidation